MEint3864 (celawson87/reverseEcology): Galactose metabolism
Organism: an organism or community that the file does not name
7 reactions and 4 genes.
The model file names no subsystems; reactions are grouped by the subsystem or pathway that their identifiers have in BiGG, VMH, KEGG or MetaCyc, so a group may be only a fragment of its pathway.

- ATP + D-Tagatose 6-phosphate <=> ADP + D-Tagatose 1,6-biphosphate in the cytosol. ATP:D-tagatose-6-phosphate 1-phosphotransferase (EC 2.7.1.11, 2.7.1.144, 2.7.1.56), encoded by MEint3864_CDS_1120.
- Manninotriose => Galactose + Melibiose in the cytosol. rxn03838 (EC 3.2.1.22), encoded by MEint3864_CDS_1439.
- ATP + Galactose <=> ADP + D-Galactose 1-phosphate in the cytosol. ATP:D-galactose 1-phosphotransferase (EC 2.7.1.6), encoded by MEint3864_CDS_1441.
- UTP + D-Galactose 1-phosphate <=> UDP-galactose in the cytosol. UTP:alpha-D-hexose-1-phosphate uridylyltransferase (EC 2.7.7.10), encoded by MEint3864_CDS_1440.
- Melibiose <=> D-Glucose + Galactose in the cytosol. alpha-D-Glucoside glucohydrolase (EC 3.2.1.22), encoded by MEint3864_CDS_1439.
- Stachyose => Galactose + Melitose in the cytosol. a-galactosidase (stachyose) (EC 3.2.1.22), encoded by MEint3864_CDS_1439.
- Melitose => Sucrose + Galactose in the cytosol. Raffinose galactohydrolase (EC 3.2.1.22), encoded by MEint3864_CDS_1439.

Genes: MEint3864_CDS_1440, MEint3864_CDS_1441, MEint3864_CDS_1120, MEint3864_CDS_1439